1531.0 (lanl/friendlyNets): D-Alanine metabolism
Organism: Enterocloster clostridioformis
3 reactions and 5 genes.
The model file names no subsystems; reactions are grouped by the subsystem or pathway that their identifiers have in BiGG, VMH, KEGG or MetaCyc, so a group may be only a fragment of its pathway.

1. alanine racemase (rxn00283_c0), EC 5.1.1.1
   L-Alanine <=> D-Alanine  (cytosol)
   Genes: QIX93480.1 or QIX89352.1 or QIX94120.1

2. D-Alanine:2-oxoglutarate aminotransferase (rxn00849_c0), EC 2.6.1.21
   D-Alanine + 2-Oxoglutarate <=> D-Glutamate + Pyruvate  (cytosol)
   Genes: QIX90829.1

3. D-AlanineD-Alanine ligase (ADP-forming) (rxn00851_c0), EC 6.3.2.4
   ATP + 2 D-Alanine => ADP + Phosphate + H+ + Ala-Ala  (cytosol)
   Genes: QIX92569.1

Genes: QIX90829.1, QIX93480.1, QIX89352.1, QIX94120.1, QIX92569.1